Nucleotide metabolism - Myxococcus faecalis
KEGG pathway mfae01232
Organism: Myxococcus faecalis (Prokaryotes > Bacteria > Myxococcota > Myxococcus)
Genes are placed on KEGG's reference pathway by orthology. The organism may not use every step.
Only part of this genome's gene assignments is listed here.
Class: Pathway map

## Pyrimidine deoxyribonucleotide biosynthesis, UDP => dTTP (module M00938, complete in this genome)
Step 1: UDP <=> dUDP. Reaction R02018.
Step 2: dUDP <=> dUTP. ATP + dUDP <=> ADP + dUTP (R02331, EC 2.7.4.6). Catalysed by nucleoside-diphosphate kinase: ndk (VZP55_30850).
Step 3: dUTP => dUMP. dUTP + H2O <=> dUMP + Diphosphate (R02100, EC 3.6.1.23). Catalysed by dUTP diphosphatase: dut (VZP55_41155).
Step 4: dUMP => dTMP. Reaction R02101 or R06613.
Step 5: dTMP => dTDP. ATP + dTMP <=> ADP + dTDP (R02094, EC 2.7.4.9). Catalysed by dTMP kinase: tmk (VZP55_30165), tmk (VZP55_38130).
Step 6: dTDP <=> dTTP. ATP + dTDP <=> ADP + dTTP (R02093, EC 2.7.4.6). Catalysed by nucleoside-diphosphate kinase: ndk.

## Adenine ribonucleotide biosynthesis, IMP => ADP,ATP (module M00049, complete in this genome)
Step 1: IMP => N6-(1,2-Dicarboxyethyl)-AMP. Reaction R01135.
Step 2: N6-(1,2-Dicarboxyethyl)-AMP => AMP. N6-(1,2-Dicarboxyethyl)-AMP <=> Fumarate + AMP (R01083, EC 4.3.2.2). Catalysed by adenylosuccinate lyase: purB (VZP55_41140).
Step 3: AMP <=> ADP. Reaction R00127 or R00333.
Step 4: ADP <=> ATP. ATP + NDP <=> ADP + Nucleoside triphosphate (R00331, EC 2.7.4.6). Catalysed by nucleoside-diphosphate kinase: ndk.

## Deoxyribonucleotide biosynthesis, ADP/GDP/CDP/UDP => dATP/dGTP/dCTP/dUTP (module M00053, partly present)
Step 1: ADP => dADP. Reaction R02017.
Step 2: dADP <=> dATP. ATP + dADP <=> ADP + dATP (R01137, EC 2.7.4.6). Catalysed by nucleoside-diphosphate kinase: ndk.
Step 3: New starting compound: GDP => dGDP. Reaction R02019.
Step 4: dGDP <=> dGTP. ATP + dGDP <=> ADP + dGTP (R01857, EC 2.7.4.6). Catalysed by nucleoside-diphosphate kinase: ndk.
Step 5: New starting compound: CDP => dCDP. Reaction R02024.
Step 6: dCDP <=> dCTP. ATP + dCDP <=> ADP + dCTP (R02326, EC 2.7.4.6). Catalysed by nucleoside-diphosphate kinase: ndk.
Step 7: New starting compound: UDP <=> dUDP. Reaction R02018.
Step 8: dUDP <=> dUTP. Reaction R02331 (ndk), as in step 2 of module M00938.

## Adenine ribonucleotide degradation, AMP => Urate (module M00958, partly present)
Step 1: AMP => IMP. Reaction R00181.
Step 2: IMP => Inosine. IMP + H2O <=> Inosine + Orthophosphate (R01126, EC 3.1.3.5). Catalysed by 5'/3'-nucleotidase: surE (VZP55_27490).
Step 3: From the substrate of step 1: AMP => Adenosine. AMP + H2O <=> Adenosine + Orthophosphate (R00183, EC 3.1.3.5). Catalysed by 5'/3'-nucleotidase: surE.
Step 4: Adenosine => Inosine. Adenosine + H2O <=> Inosine + Ammonia (R01560, EC 3.5.4.4). Catalysed by adenosine deaminase: VZP55_35555.
Step 5: Inosine <=> Hypoxanthine. Inosine + Orthophosphate <=> Hypoxanthine + alpha-D-Ribose 1-phosphate (R01863, EC 2.4.2.1). Catalysed by purine-nucleoside phosphorylase: deoD (VZP55_39705).
Step 6: Hypoxanthine => Xanthine. Reaction R01768 or R01769.
Step 7: Xanthine => Urate. Reaction R02103 or R02107.

## Guanine ribonucleotide biosynthesis, IMP => GDP,GTP (module M00050, partly present)
Step 1: IMP => Xanthosine 5'-phosphate. IMP + NAD+ + H2O <=> Xanthosine 5'-phosphate + NADH + H+ (R01130, EC 1.1.1.205). Catalysed by IMP dehydrogenase: guaB (VZP55_32140).
Step 2: Xanthosine 5'-phosphate => GMP. Reaction R01230 or R01231.
Step 3: GMP <=> GDP. ATP + GMP <=> ADP + GDP (R00332, EC 2.7.4.8). Catalysed by guanylate kinase: gmk (VZP55_26130).
Step 4: GDP <=> GTP. ATP + GDP <=> ADP + GTP (R00330, EC 2.7.4.6). Catalysed by nucleoside-diphosphate kinase: ndk.

## Pyrimidine ribonucleotide biosynthesis, UMP => UDP/UTP,CDP/CTP (module M00052, partly present)
Step 1: UMP <=> UDP. ATP + UMP <=> ADP + UDP (R00158, EC 2.7.4.22). Catalysed by uridylate kinase: pyrH (VZP55_22530).
Step 2: UDP <=> UTP. ATP + UDP <=> ADP + UTP (R00156, EC 2.7.4.6). Catalysed by nucleoside-diphosphate kinase: ndk.
Step 3: UTP => CTP. Reaction R00571 or R00573.
Step 4: CTP <=> CDP. ATP + CDP <=> ADP + CTP (R00570, EC 2.7.4.6). Catalysed by nucleoside-diphosphate kinase: ndk.

## Guanine ribonucleotide degradation, GMP => Urate (module M00959, partly present)
Step 1: GMP => Guanosine. GMP + H2O <=> Guanosine + Orthophosphate (R01227, EC 3.1.3.5). Catalysed by 5'/3'-nucleotidase: surE.
Step 2: Guanosine <=> Guanine. Guanosine + Orthophosphate <=> Guanine + alpha-D-Ribose 1-phosphate (R02147, EC 2.4.2.1). Catalysed by purine-nucleoside phosphorylase: deoD.
Step 3: Guanine => Xanthine. Reaction R01676.
Step 4: Xanthine => Urate. Reaction R02103 or R02107.

## Further reactions
- Hypoxanthine => IMP. IMP + Diphosphate <=> Hypoxanthine + 5-Phospho-alpha-D-ribose 1-diphosphate (R01132, EC 2.4.2.8). Catalysed by hypoxanthine phosphoribosyltransferase: hpt (VZP55_24245).
- dGMP => Deoxyguanosine. dGMP + H2O <=> Deoxyguanosine + Orthophosphate (R01968, EC 3.1.3.5). Catalysed by 5'/3'-nucleotidase: surE.
- Deoxyguanosine <=> Guanine. Deoxyguanosine + Orthophosphate <=> Guanine + 2-Deoxy-D-ribose 1-phosphate (R01969, EC 2.4.2.1). Catalysed by purine-nucleoside phosphorylase: deoD.
- Guanine => GMP. GMP + Diphosphate <=> Guanine + 5-Phospho-alpha-D-ribose 1-diphosphate (R01229, EC 2.4.2.8). Catalysed by hypoxanthine phosphoribosyltransferase: hpt.
- dGMP <=> dGDP. ATP + dGMP <=> ADP + dGDP (R02090, EC 2.7.4.8). Catalysed by guanylate kinase: gmk.
- Uracil => UMP. UMP + Diphosphate <=> Uracil + 5-Phospho-alpha-D-ribose 1-diphosphate (R00966, EC 2.4.2.9). Catalysed by uracil phosphoribosyltransferase: upp (VZP55_10265).
- UMP => Uridine. UMP + H2O <=> Uridine + Orthophosphate (R00963, EC 3.1.3.5). Catalysed by 5'/3'-nucleotidase: surE.
- Uridine => UMP. ATP + Uridine <=> ADP + UMP (R00964, EC 2.7.1.48). Catalysed by uridine kinase: udk (VZP55_34120).
- Uridine => UMP. GTP + Uridine <=> GDP + UMP (R00968, EC 2.7.1.48). Catalysed by uridine kinase: udk.
- CMP => Cytidine. CMP + H2O <=> Cytidine + Orthophosphate (R00511, EC 3.1.3.5). Catalysed by 5'/3'-nucleotidase: surE.
- Cytidine => CMP. ATP + Cytidine <=> ADP + CMP (R00513, EC 2.7.1.48). Catalysed by uridine kinase: udk.
- CMP <=> CDP. ATP + CMP <=> ADP + CDP (R00512, EC 2.7.4.25). Catalysed by CMP/dCMP kinase: cmk (VZP55_33635).
- Cytidine => CMP. GTP + Cytidine <=> GDP + CMP (R00517, EC 2.7.1.48). Catalysed by uridine kinase: udk.
- dCMP => dUMP. dCMP + H2O <=> dUMP + Ammonia (R01663, EC 3.5.4.12). Catalysed by dCMP deaminase: VZP55_33670.
- dUMP => dUDP. ATP + dUMP <=> ADP + dUDP (R02098, EC 2.7.4.9). Catalysed by dTMP kinase: tmk.
- dUMP => Deoxyuridine. dUMP + H2O <=> Deoxyuridine + Orthophosphate (R02102, EC 3.1.3.5). Catalysed by 5'/3'-nucleotidase: surE.
- dCMP => Deoxycytidine. dCMP + H2O <=> Deoxycytidine + Orthophosphate (R01664, EC 3.1.3.5). Catalysed by 5'/3'-nucleotidase: surE.
- Deoxycytidine => dCMP. ATP + Deoxycytidine <=> ADP + dCMP (R01666, EC 2.7.1.74). Catalysed by deoxyadenosine/deoxycytidine kinase: VZP55_29595.
- dCMP <=> dCDP. ATP + dCMP <=> ADP + dCDP (R01665, EC 2.7.4.25). Catalysed by CMP/dCMP kinase: cmk.
- dTMP => Thymidine. dTMP + H2O <=> Thymidine + Orthophosphate (R01569, EC 3.1.3.5). Catalysed by 5'/3'-nucleotidase: surE.
- dTTP => dTMP. dTTP + H2O <=> dTMP + Diphosphate (R11323, EC 3.6.1.9). Catalysed by nucleoside triphosphate diphosphatase: mazG (VZP55_25950).
- Adenosine <=> Adenine. Adenosine + Orthophosphate <=> Adenine + alpha-D-Ribose 1-phosphate (R01561, EC 2.4.2.1). Catalysed by purine-nucleoside phosphorylase: deoD.
- Xanthine => Xanthosine 5'-phosphate. Xanthosine 5'-phosphate + Diphosphate <=> Xanthine + 5-Phospho-alpha-D-ribose 1-diphosphate (R02142, EC 2.4.2.8). Catalysed by hypoxanthine phosphoribosyltransferase: hpt.
- Xanthosine 5'-phosphate => Xanthosine. Xanthosine 5'-phosphate + H2O <=> Xanthosine + Orthophosphate (R02719, EC 3.1.3.5). Catalysed by 5'/3'-nucleotidase: surE.
- Xanthosine <=> Xanthine. Xanthosine + Orthophosphate <=> Xanthine + alpha-D-Ribose 1-phosphate (R02297, EC 2.4.2.1). Catalysed by purine-nucleoside phosphorylase: deoD.
- ATP => AMP. ATP + H2O <=> AMP + Diphosphate (R00087, EC 3.6.1.9). Catalysed by nucleoside triphosphate diphosphatase: mazG.
- GTP => GMP. GTP + H2O <=> GMP + Diphosphate (R00426, EC 3.6.1.9). Catalysed by nucleoside triphosphate diphosphatase: mazG.
- UTP => UMP. UTP + H2O <=> UMP + Diphosphate (R00662, EC 3.6.1.9). Catalysed by nucleoside triphosphate diphosphatase: mazG.
- CTP => CMP. CTP + H2O <=> CMP + Diphosphate (R00515, EC 3.6.1.9). Catalysed by nucleoside triphosphate diphosphatase: mazG.
- dIDP <=> dITP. ATP + dIDP <=> ADP + dITP (R03530, EC 2.7.4.6). Catalysed by nucleoside-diphosphate kinase: ndk.
- 2'-Deoxyinosine 5'-phosphate => Deoxyinosine. 2'-Deoxyinosine 5'-phosphate + H2O <=> Deoxyinosine + Orthophosphate (R12958, EC 3.1.3.5). Catalysed by 5'/3'-nucleotidase: surE.
- Deoxyinosine <=> Hypoxanthine. Deoxyinosine + Orthophosphate <=> Hypoxanthine + 2-Deoxy-D-ribose 1-phosphate (R02748, EC 2.4.2.1). Catalysed by purine-nucleoside phosphorylase: deoD.
- IDP <=> ITP. ATP + IDP <=> ADP + ITP (R00722, EC 2.7.4.6). Catalysed by nucleoside-diphosphate kinase: ndk.
- dAMP => Deoxyadenosine. dAMP + H2O <=> Deoxyadenosine + Orthophosphate (R02088, EC 3.1.3.5). Catalysed by 5'/3'-nucleotidase: surE.
- Deoxyadenosine => dAMP. ATP + Deoxyadenosine <=> ADP + dAMP (R02089, EC 2.7.1.76). Catalysed by deoxyadenosine/deoxycytidine kinase: VZP55_29595.
- Deoxyadenosine => Deoxyinosine. Deoxyadenosine + H2O <=> Deoxyinosine + Ammonia (R02556, EC 3.5.4.4). Catalysed by adenosine deaminase: VZP55_35555.
- Deoxyadenosine <=> Adenine. Deoxyadenosine + Orthophosphate <=> Adenine + 2-Deoxy-D-ribose 1-phosphate (R02557, EC 2.4.2.1). Catalysed by purine-nucleoside phosphorylase: deoD.

## Modules complete in this genome
- Adenine ribonucleotide biosynthesis, IMP => ADP,ATP (M00049)
- Pyrimidine deoxyribonucleotide biosynthesis, UDP => dTTP (M00938)
